One subsystem of iEcun (maureencarey/paradigm), a genome-scale metabolic model of an organism or community that the file does not name: 33 reactions and 5 genes.
The model file names no subsystems; reactions are grouped by the subsystem or pathway that their identifiers have in BiGG, VMH, KEGG or MetaCyc, so a group may be only a fragment of its pathway.

1. 1-octadecanoyl-sn-glycerol 3-phosphate O-acyltransferase (n-C18:0), EC 2.3.1.51
   1-octadecanoyl-sn-glycerol 3-phosphate + Octadecanoyl-ACP (n-C18:0ACP) => Acyl carrier protein + 1,2-dioctadecanoyl-sn-glycerol 3-phosphate  (cytoplasm)

2. Phosphatidylserine syntase (n-C16:0), EC 2.7.8.8
   CDP-1,2-dihexadecanoylglycerol + L-Serine => CMP + H+ + Phosphatidylserine (dihexadecanoyl, n-C16:0)  (cytoplasm)

3. Phosphatidylserine syntase (n-C18:0), EC 2.7.8.8
   CDP-1,2-dioctadecanoylglycerol + L-Serine => CMP + H+ + Phosphatidylserine (dioctadecanoyl, n-C18:0)  (cytoplasm)

4. CDP-diacylglycerol synthetase (18:1(9Z)/16:0)
   CTP + 3 H+ + 1-(9Z)-octadecenoyl,2-hexadecanoyl-sn-glycerol 3-phosphate => CDP-1-(11Z)-octadecenoyl,2-hexadecanoyl-sn-glycerol + Diphosphate  (cytoplasm)

5. CDP-diacylglycerol: myo-inositol 3-phosphatidyltransferase (18:1(9Z)/16:0)
   CDP-1-(11Z)-octadecenoyl,2-hexadecanoyl-sn-glycerol + Myo-Inositol => CMP + 2 H+ + 1-Phosphatidyl-D-myo-inositol (1-(9Z)-octadecenoyl,2-hexadecanoyl, 18:1(9Z)/16:0)  (cytoplasm)

6. Lysophospholipase (18:0)
   1-Acyl-sn-glycero-3-phosphoethanolamine (n-C18:0) + H2O => Sn-Glycero-3-phosphoethanolamine + H+ + Octadecanoate (n-C18:0)  (cytoplasm)

7. Glycerophosphodiester phosphodiesterase (Glycerophosphoethanolamine), EC 3.1.4.2, 3.1.4.46
   Sn-Glycero-3-phosphoethanolamine + H2O => Ethanolamine + Glycerol 3-phosphate + H+  (cytoplasm)
   Genes: M970_011240

8. Glycerol 3 phosphate dehydrogenase  menaquinone 7
   Glycerol 3-phosphate + Menaquinone 7 => Dihydroxyacetone phosphate + Menaquinol 7  (cytoplasm)

9. Glycerol 3 phosphate dehydrogenase  NAD, EC 1.1.1.94, 1.1.1.8
   Dihydroxyacetone phosphate + H+ + NADH => Glycerol 3-phosphate + NAD+  (cytoplasm)

10. Lysophospholipase (18:1(9Z))
   1-Acyl-sn-glycero-3-phosphoethanolamine (18:1(9Z)) + H2O => Sn-Glycero-3-phosphoethanolamine + H+ + Octadecenoate (18:1(9Z))  (cytoplasm)

11. Phosphatidylserine syntase (n-C14:1)
   CDP-1,2-ditetradec-7-enoylglycerol + L-Serine => CMP + H+ + Phosphatidylserine (ditetradec-7-enoyl, n-C14:1)  (cytoplasm)

12. Phosphatidylserine syntase (n-C16:1), EC 2.7.8.8
   CDP-1,2-dihexadec-9-enoylglycerol + L-Serine => CMP + H+ + Phosphatidylserine (dihexadec-9-enoyl, n-C16:1)  (cytoplasm)

13. Phosphoethanolamine cytidyltransferase, EC 2.7.7.14
   CTP + Ethanolamine phosphate + H+ => CDPethanolamine + Diphosphate  (cytoplasm)

14. CDP-ethanolamine: diacylglycerol ethanolamine phosphotransferase (18:0/18:1(9Z))
   1,2-Diacyl-sn-glycerol (1-octadecanoyl,2-(9Z)-octadecenoyl, 18:0/18:1(9Z)) + CDPethanolamine => CMP + H+ + Phosphatidylethanolamine (18:0/18:1(9Z))  (cytoplasm)

15. CDP-ethanolamine: diacylglycerol ethanolamine phosphotransferase (18:1(11Z)/18:1(9Z))
   1,2-Diacyl-sn-glycerol (1-(11Z)-octadecenoyl,2-(9Z)-octadecenoyl, 18:1(11Z)/18:1(9Z)) + CDPethanolamine => CMP + H+ + Phosphatidylethanolamine (18:1(11Z)/18:1(9Z))  (cytoplasm)

16. CDP-ethanolamine: diacylglycerol ethanolamine phosphotransferase (18:1(9Z)/18:1(9Z))
   1,2-Diacyl-sn-glycerol (1,2-di-(9Z)-octadecenoyl, 18:1(9Z)/18:1(9Z)) + CDPethanolamine => CMP + H+ + Phosphatidylethanolamine (18:1(9Z)/18:1(9Z))  (cytoplasm)

17. 1-hexadec-7-enoyl-sn-glycerol 3-phosphate O-acyltransferase (n-C16:1), EC 2.3.1.51
   1-hexadec-9-enoyl-sn-glycerol 3-phosphate + Cis-hexadec-9-enoyl-[acyl-carrier protein] (n-C16:1) => Acyl carrier protein + 1,2-dihexadec-9-enoyl-sn-glycerol 3-phosphate  (cytoplasm)

18. Phosphatidylserine syntase (n-C14:0)
   CDP-1,2-ditetradecanoylglycerol + L-Serine => CMP + H+ + Phosphatidylserine (ditetradecanoyl, n-C14:0)  (cytoplasm)

19. Phosphatidylserine syntase (n-C18:1), EC 2.7.8.8
   CDP-1,2-dioctadec-11-enoylglycerol + L-Serine => CMP + H+ + Phosphatidylserine (dioctadec-11-enoyl, n-C18:1)  (cytoplasm)

20. Choline phosphate cytididyltransferase, EC 2.7.7.15
   Choline phosphate + CTP + H+ => CDPcholine + Diphosphate  (cytoplasm)

21. CDP-diacylglycerol synthetase (18:1(11Z)/16:0)
   CTP + 3 H+ + 1-(11Z)-octadecenoyl,2-hexadecanoyl-sn-glycerol 3-phosphate => CDP-1-(9Z)-octadecenoyl,2-hexadecanoyl-sn-glycerol + Diphosphate  (cytoplasm)

22. CDP-diacylglycerol: myo-inositol 3-phosphatidyltransferase (18:1(11Z)/16:0)
   CDP-1-(9Z)-octadecenoyl,2-hexadecanoyl-sn-glycerol + Myo-Inositol => CMP + 2 H+ + 1-Phosphatidyl-D-myo-inositol (1-(11Z)-octadecenoyl,2-hexadecanoyl, 18:1(11Z)/16:0)  (cytoplasm)

23. Lysophospholipase (18:1(11Z))
   1-Acyl-sn-glycero-3-phosphoethanolamine (18:1(11Z)) + H2O => Sn-Glycero-3-phosphoethanolamine + H+ + Octadecenoate (n-C18:1)  (cytoplasm)

24. Lysophospholipase (18:2(9Z,12Z))
   1-Acyl-sn-glycero-3-phosphoethanolamine (18:2(9Z,12Z)) + H2O => Sn-Glycero-3-phosphoethanolamine + H+ + Linoleic acid (all cis C18:2) n-6  (cytoplasm)

25. 1-tetradecanoyl-sn-glycerol 3-phosphate O-acyltransferase (n-C12:0), EC 2.3.1.51
   1-dodecanoyl-sn-glycerol 3-phosphate + Dodecanoyl-ACP (n-C12:0ACP) => Acyl carrier protein + 1,2-didodecanoyl-sn-glycerol 3-phosphate  (cytoplasm)

26. 1-hexadecanoyl-sn-glycerol 3-phosphate O-acyltransferase (n-C16:0), EC 2.3.1.51
   1-hexadecanoyl-sn-glycerol 3-phosphate + Palmitoyl-ACP (n-C16:0ACP) => Acyl carrier protein + 1,2-dihexadecanoyl-sn-glycerol 3-phosphate  (cytoplasm)

27. 1-octadec-7-enoyl-sn-glycerol 3-phosphate O-acyltransferase (n-C18:1), EC 2.3.1.51
   1-octadec-11-enoyl-sn-glycerol 3-phosphate + Cis-octadec-11-enoyl-[acyl-carrier protein] (n-C18:1) => Acyl carrier protein + 1,2-dioctadec-11-enoyl-sn-glycerol 3-phosphate  (cytoplasm)

28. Glycerophosphodiester phosphodiesterase (Glycerophosphocholine), EC 3.1.4.2, 3.1.4.46
   Sn-Glycero-3-phosphocholine + H2O => Choline + Glycerol 3-phosphate + H+  (cytoplasm)

29. Phosphatidylserine syntase (n-C12:0), EC 2.7.8.8
   CDP-1,2-didodecanoylglycerol + L-Serine => CMP + H+ + Phosphatidylserine (didodecanoyl, n-C12:0)  (cytoplasm)

30. Phosphatidylinositol synthase (Homo sapiens), EC 2.7.8.11
   CDP-diacylglycerol(2-) + Myo-Inositol => CMP + H+ + 1-phosphatidyl-1D-myo-inositol(1-)  (cytoplasm)
   Genes: M970_010840

31. Phosphatidylinositol 4-kinase, EC 2.7.1.67
   ATP + 1-phosphatidyl-1D-myo-inositol(1-) => ADP + H+ + 1-phosphatidyl-1D-myo-inositol 4-phosphate(3-)  (cytoplasm)
   Genes: M970_031030 or M970_110420

32. Phosphatidylinositol 4-phosphate 5-kinase, EC 2.7.1.68
   ATP + 1-phosphatidyl-1D-myo-inositol 4-phosphate(3-) => ADP + H+ + Phosphatidylinositol 4,5-bisphosphate  (cytoplasm)
   Genes: M970_030260

33. Sulfite reductase
   5 H+ + 3 NADH + Sulfite => 3 H2O + Hydrogen sulfide + 3 NAD+  (cytoplasm)

Genes: M970_010840, M970_011240, M970_030260, M970_031030, M970_110420

Subsystem: Glycerophospholipid metabolism